Path2Models BMID000000141582: Zeatin biosynthesis
Organism: Polaromonas naphthalenivorans (strain CJ2)
1 reaction and 1 gene.
The model assigns no subsystems; reactions are grouped by the KEGG pathway of their KEGG reaction, so a group may be only a fragment of its pathway. Arrows are two-way because the pipeline did not curate directions.

- Dimethylallyl diphosphate + polynucleotide ⇌ diphosphate(3-) + tRNA containing 6-isopentenyladenosine in the intracellular. delta2-isopentenyl-diphosphate:tRNA isopentenyltransferase (EC 2.5.1.75, 2.5.1.8), encoded by Pnap_1155.